A KEGG organism pathway
Organism: Kroppenstedtia eburnea (Prokaryotes > Bacteria > Bacilli > Kroppenstedtia)
Projected from a reference pathway through KEGG orthologs, so not all of it need apply to this organism.

## Reaction sequence 1
1) Pyruvate => (S)-2-Acetolactate. (S)-2-Acetolactate + CO2 <=> 2 Pyruvate (R00226, EC 2.2.1.6). Catalysed by acetolactate synthase I/II/III large subunit: ilvB (GXN75_06585), ilvB (GXN75_10215); acetolactate synthase I/III small subunit: ilvN (GXN75_06590).
2) (S)-2-Acetolactate <=> 3-Hydroxy-3-methyl-2-oxobutanoic acid (R05071, EC 1.1.1.86). Catalysed by ketol-acid reductoisomerase: ilvC (GXN75_06595).
3) 3-Hydroxy-3-methyl-2-oxobutanoic acid => (R)-2,3-Dihydroxy-3-methylbutanoate. (R)-2,3-Dihydroxy-3-methylbutanoate + NADP+ <=> 3-Hydroxy-3-methyl-2-oxobutanoic acid + NADPH + H+ (R04440, EC 1.1.1.86). Catalysed by ketol-acid reductoisomerase: ilvC.
  Alternative to steps 2-3: (S)-2-Acetolactate => (R)-2,3-Dihydroxy-3-methylbutanoate. (R)-2,3-Dihydroxy-3-methylbutanoate + NADP+ <=> (S)-2-Acetolactate + NADPH + H+ (R04439, EC 1.1.1.86). Catalysed by ketol-acid reductoisomerase: ilvC.
4) (R)-2,3-Dihydroxy-3-methylbutanoate => 3-Methyl-2-oxobutanoic acid. (R)-2,3-Dihydroxy-3-methylbutanoate <=> 3-Methyl-2-oxobutanoic acid + H2O (R04441, EC 4.2.1.9). Catalysed by dihydroxy-acid dehydratase: ilvD (GXN75_06580).
5) 3-Methyl-2-oxobutanoic acid <=> L-Valine. L-Valine + 2-Oxoglutarate <=> 3-Methyl-2-oxobutanoic acid + L-Glutamate (R01214, EC 2.6.1.42). Catalysed by branched-chain amino acid aminotransferase: ilvE (GXN75_07370).
6) New starting compound: 2-Oxobutanoate => (S)-2-Aceto-2-hydroxybutanoate. Pyruvate + 2-Oxobutanoate <=> (S)-2-Aceto-2-hydroxybutanoate + CO2 (R08648, EC 2.2.1.6). Catalysed by acetolactate synthase I/II/III large subunit: ilvB; acetolactate synthase I/III small subunit: ilvN.
7) (S)-2-Aceto-2-hydroxybutanoate <=> (R)-3-Hydroxy-3-methyl-2-oxopentanoate (R05069, EC 1.1.1.86). Catalysed by ketol-acid reductoisomerase: ilvC.
8) (R)-3-Hydroxy-3-methyl-2-oxopentanoate => (R)-2,3-Dihydroxy-3-methylpentanoate. (R)-2,3-Dihydroxy-3-methylpentanoate + NADP+ <=> (R)-3-Hydroxy-3-methyl-2-oxopentanoate + NADPH + H+ (R05068, EC 1.1.1.86). Catalysed by ketol-acid reductoisomerase: ilvC.
9) (R)-2,3-Dihydroxy-3-methylpentanoate => (S)-3-Methyl-2-oxopentanoic acid. (R)-2,3-Dihydroxy-3-methylpentanoate <=> (S)-3-Methyl-2-oxopentanoic acid + H2O (R05070, EC 4.2.1.9). Catalysed by dihydroxy-acid dehydratase: ilvD.
10) (S)-3-Methyl-2-oxopentanoic acid <=> L-Isoleucine. L-Isoleucine + 2-Oxoglutarate <=> (S)-3-Methyl-2-oxopentanoic acid + L-Glutamate (R02199, EC 2.6.1.42). Catalysed by branched-chain amino acid aminotransferase: ilvE.

## Reaction sequence 2 (genes listed for only part of it)
1) L-Aspartate => 4-Phospho-L-aspartate. ATP + L-Aspartate <=> ADP + 4-Phospho-L-aspartate (R00480, EC 2.7.2.4). Catalysed by aspartate kinase: GXN75_06910, dapG (GXN75_09540).
2) 4-Phospho-L-aspartate => L-Aspartate 4-semialdehyde. L-Aspartate 4-semialdehyde + Orthophosphate + NADP+ <=> 4-Phospho-L-aspartate + NADPH + H+ (R02291, EC 1.2.1.11). Catalysed by aspartate-semialdehyde dehydrogenase: GXN75_09545.
3) L-Aspartate 4-semialdehyde => L-Homoserine. L-Homoserine + NAD+ <=> L-Aspartate 4-semialdehyde + NADH + H+ (R01773, EC 1.1.1.3). Catalysed by homoserine dehydrogenase: GXN75_07350, GXN75_14785. Alternatively: L-Homoserine + NADP+ <=> L-Aspartate 4-semialdehyde + NADPH + H+ (R01775, EC 1.1.1.3). Catalysed by homoserine dehydrogenase: GXN75_07350, GXN75_14785.
4) L-Homoserine => O-Succinyl-L-homoserine. Succinyl-CoA + L-Homoserine <=> CoA + O-Succinyl-L-homoserine (R01777, EC 2.3.1.46). Catalysed by homoserine O-acetyltransferase/O-succinyltransferase: GXN75_06935.
5) O-Succinyl-L-homoserine => L-Cystathionine. O-Succinyl-L-homoserine + L-Cysteine <=> L-Cystathionine + Succinate (R03260, EC 2.5.1.48). Catalysed by cystathionine gamma-synthase: GXN75_12645, GXN75_13260.
6) From the product of step 3: L-Homoserine => O-Phospho-L-homoserine. ATP + L-Homoserine <=> ADP + O-Phospho-L-homoserine (R01771, EC 2.7.1.39). Catalysed by homoserine kinase: GXN75_07360.
7) O-Phospho-L-homoserine => L-Cystathionine. Reaction R13363. No gene is listed for this step.
8) L-Cystathionine => L-Homocysteine. L-Cystathionine + H2O <=> L-Homocysteine + Ammonia + Pyruvate (R01286, EC 4.4.1.13). Catalysed by cysteine-S-conjugate beta-lyase: GXN75_12640.
9) L-Homocysteine => L-Methionine. 5-Methyltetrahydrofolate + L-Homocysteine <=> Tetrahydrofolate + L-Methionine (R00946, EC 2.1.1.13). Catalysed by 5-methyltetrahydrofolate--homocysteine methyltransferase: metH (GXN75_15745); methionine synthase / methylenetetrahydrofolate reductase (NADH): GXN75_15740.

## Reaction sequence 3
1) Phosphoenolpyruvate + D-Erythrose 4-phosphate => 2-Dehydro-3-deoxy-D-arabino-heptonate 7-phosphate. Phosphoenolpyruvate + D-Erythrose 4-phosphate + H2O <=> 2-Dehydro-3-deoxy-D-arabino-heptonate 7-phosphate + Orthophosphate (R01826, EC 2.5.1.54). Catalysed by 3-deoxy-7-phosphoheptulonate synthase: aroF (GXN75_13870); 3-deoxy-7-phosphoheptulonate synthase / chorismate mutase: aroF (GXN75_14330).
2) 2-Dehydro-3-deoxy-D-arabino-heptonate 7-phosphate => 3-Dehydroquinate. 2-Dehydro-3-deoxy-D-arabino-heptonate 7-phosphate <=> 3-Dehydroquinate + Orthophosphate (R03083, EC 4.2.3.4). Catalysed by 3-dehydroquinate synthase: GXN75_08630.
3) 3-Dehydroquinate => 3-Dehydroshikimate. 3-Dehydroquinate <=> 3-Dehydroshikimate + H2O (R03084, EC 4.2.1.10). Catalysed by 3-dehydroquinate dehydratase II: aroQ (GXN75_07880).
4) 3-Dehydroshikimate => Shikimate. Shikimate + NADP+ <=> 3-Dehydroshikimate + NADPH + H+ (R02413, EC 1.1.1.25). Catalysed by shikimate dehydrogenase: GXN75_12740.
5) Shikimate => Shikimate 3-phosphate. ATP + Shikimate <=> ADP + Shikimate 3-phosphate (R02412, EC 2.7.1.71). Catalysed by shikimate kinase: GXN75_11570.
6) Shikimate 3-phosphate => 5-O-(1-Carboxyvinyl)-3-phosphoshikimate. Phosphoenolpyruvate + Shikimate 3-phosphate <=> Orthophosphate + 5-O-(1-Carboxyvinyl)-3-phosphoshikimate (R03460, EC 2.5.1.19). Catalysed by 3-phosphoshikimate 1-carboxyvinyltransferase: aroA (GXN75_08680).
7) 5-O-(1-Carboxyvinyl)-3-phosphoshikimate => Chorismate. 5-O-(1-Carboxyvinyl)-3-phosphoshikimate <=> Chorismate + Orthophosphate (R01714, EC 4.2.3.5). Catalysed by chorismate synthase: aroC (GXN75_08625).

## Reaction sequence 4
1) Glycerone phosphate <=> D-Glyceraldehyde 3-phosphate. D-Glyceraldehyde 3-phosphate <=> Glycerone phosphate (R01015, EC 5.3.1.1). Catalysed by triosephosphate isomerase (TIM): GXN75_16170.
2) D-Glyceraldehyde 3-phosphate <=> 3-Phospho-D-glyceroyl phosphate. D-Glyceraldehyde 3-phosphate + Orthophosphate + NAD+ <=> 3-Phospho-D-glyceroyl phosphate + NADH + H+ (R01061, EC 1.2.1.12, 1.2.1.59). Catalysed by glyceraldehyde 3-phosphate dehydrogenase (phosphorylating): gap (GXN75_16180); glyceraldehyde-3-phosphate dehydrogenase (NAD(P)+) (phosphorylating): GXN75_06445. Alternatively: D-Glyceraldehyde 3-phosphate + Orthophosphate + NADP+ <=> 3-Phospho-D-glyceroyl phosphate + NADPH + H+ (R01063, EC 1.2.1.59). Catalysed by glyceraldehyde-3-phosphate dehydrogenase (NAD(P)+) (phosphorylating): GXN75_06445.
3) 3-Phospho-D-glyceroyl phosphate <=> 3-Phospho-D-glycerate. ATP + 3-Phospho-D-glycerate <=> ADP + 3-Phospho-D-glyceroyl phosphate (R01512, EC 2.7.2.3). Catalysed by phosphoglycerate kinase: GXN75_16175.
4) 3-Phospho-D-glycerate <=> 2-Phospho-D-glycerate. 2-Phospho-D-glycerate <=> 3-Phospho-D-glycerate (R01518, EC 5.4.2.11, 5.4.2.12). Catalysed by 2,3-bisphosphoglycerate-independent phosphoglycerate mutase: GXN75_16165; 2,3-bisphosphoglycerate-dependent phosphoglycerate mutase: GXN75_14215.
5) 2-Phospho-D-glycerate <=> Phosphoenolpyruvate. 2-Phospho-D-glycerate <=> Phosphoenolpyruvate + H2O (R00658, EC 4.2.1.11). Catalysed by enolase 1/2/3: eno (GXN75_16160).
6) Phosphoenolpyruvate => Pyruvate. ATP + Pyruvate <=> ADP + Phosphoenolpyruvate (R00200, EC 2.7.1.40). Catalysed by pyruvate kinase: pyk (GXN75_06265).

## Reaction sequence 5
1) L-Glutamate => N-Acetyl-L-glutamate. Acetyl-CoA + L-Glutamate <=> CoA + N-Acetyl-L-glutamate (R00259, EC 2.3.1.1). Catalysed by glutamate N-acetyltransferase / amino-acid N-acetyltransferase: argJ (GXN75_16485).
2) N-Acetyl-L-glutamate => N-Acetyl-L-glutamate 5-phosphate. ATP + N-Acetyl-L-glutamate <=> ADP + N-Acetyl-L-glutamate 5-phosphate (R02649, EC 2.7.2.8). Catalysed by acetylglutamate kinase: argB (GXN75_16480).
3) N-Acetyl-L-glutamate 5-phosphate => N-Acetyl-L-glutamate 5-semialdehyde. N-Acetyl-L-glutamate 5-semialdehyde + Orthophosphate + NADP+ <=> N-Acetyl-L-glutamate 5-phosphate + NADPH + H+ (R03443, EC 1.2.1.38). Catalysed by N-acetyl-gamma-glutamyl-phosphate reductase: argC (GXN75_16490).
4) N-Acetyl-L-glutamate 5-semialdehyde => N-Acetylornithine. N-Acetylornithine + 2-Oxoglutarate <=> N-Acetyl-L-glutamate 5-semialdehyde + L-Glutamate (R02283, EC 2.6.1.11). Catalysed by acetylornithine/N-succinyldiaminopimelate aminotransferase: GXN75_03690, GXN75_16475.
5) N-Acetylornithine => L-Ornithine. N-Acetylornithine + L-Glutamate <=> L-Ornithine + N-Acetyl-L-glutamate (R02282, EC 2.3.1.35). Catalysed by glutamate N-acetyltransferase / amino-acid N-acetyltransferase: argJ.

## Reaction sequence 6
1) D-Fructose 6-phosphate + D-Glyceraldehyde 3-phosphate <=> D-Erythrose 4-phosphate + D-Xylulose 5-phosphate (R01067, EC 2.2.1.1). Catalysed by transketolase: GXN75_10225, GXN75_10230, tkt (GXN75_13600).
2) D-Erythrose 4-phosphate + D-Fructose 6-phosphate <=> Sedoheptulose 7-phosphate + D-Glyceraldehyde 3-phosphate. Sedoheptulose 7-phosphate + D-Glyceraldehyde 3-phosphate <=> D-Erythrose 4-phosphate + D-Fructose 6-phosphate (R08575, EC 2.2.1.2). Catalysed by transaldolase: fsa (GXN75_16990).
3) Sedoheptulose 7-phosphate + D-Glyceraldehyde 3-phosphate <=> D-Ribose 5-phosphate + D-Xylulose 5-phosphate (R01641, EC 2.2.1.1). Catalysed by transketolase: GXN75_10225, GXN75_10230, tkt.
4) D-Xylulose 5-phosphate <=> D-Ribulose 5-phosphate. D-Ribulose 5-phosphate <=> D-Xylulose 5-phosphate (R01529, EC 5.1.3.1). Catalysed by ribulose-phosphate 3-epimerase: GXN75_10705.
5) D-Ribulose 5-phosphate <=> D-Ribose 5-phosphate. D-Ribose 5-phosphate <=> D-Ribulose 5-phosphate (R01056, EC 5.3.1.6). Catalysed by ribose 5-phosphate isomerase B: rpiB (GXN75_16910).

## Reaction sequence 7
1) Oxaloacetate + Acetyl-CoA => Citrate. Citrate + CoA <=> Acetyl-CoA + H2O + Oxaloacetate (R00351, EC 2.3.3.1, 2.3.3.5). Catalysed by citrate synthase: GXN75_14020; 2-methylcitrate synthase: citZ (GXN75_06285).
2) Citrate => Isocitrate. Citrate <=> cis-Aconitate + H2O (R01325, EC 4.2.1.3). Catalysed by aconitate hydratase A / 2-methylisocitrate dehydratase: acnA (GXN75_03080), GXN75_05525. Then: Isocitrate <=> cis-Aconitate + H2O (R01900, EC 4.2.1.3). Catalysed by aconitate hydratase A / 2-methylisocitrate dehydratase: acnA, GXN75_05525. Alternatively: Citrate <=> Isocitrate (R01324, EC 4.2.1.3). Catalysed by aconitate hydratase A / 2-methylisocitrate dehydratase: acnA, GXN75_05525.
3) Isocitrate => 2-Oxoglutarate. Isocitrate + NADP+ <=> Oxalosuccinate + NADPH + H+ (R01899, EC 1.1.1.42). Catalysed by isocitrate dehydrogenase: icd (GXN75_06290). Then: Oxalosuccinate <=> 2-Oxoglutarate + CO2 (R00268, EC 1.1.1.42). Catalysed by isocitrate dehydrogenase: icd. Alternatively: Isocitrate + NADP+ <=> 2-Oxoglutarate + CO2 + NADPH + H+ (R00267, EC 1.1.1.42). Catalysed by isocitrate dehydrogenase: icd. Alternatively: Isocitrate + NAD+ <=> 2-Oxoglutarate + CO2 + NADH + H+ (R00709, EC 1.1.1.41). Catalysed by isocitrate dehydrogenase (NAD+): GXN75_14365.

## Reaction sequence 8
1) L-Glutamate => L-Glutamyl 5-phosphate. ATP + L-Glutamate <=> ADP + L-Glutamyl 5-phosphate (R00239, EC 2.7.2.11). Catalysed by glutamate 5-kinase: GXN75_10020.
2) L-Glutamyl 5-phosphate => L-Glutamate 5-semialdehyde. L-Glutamate 5-semialdehyde + Orthophosphate + NADP+ <=> L-Glutamyl 5-phosphate + NADPH + H+ (R03313, EC 1.2.1.41). Catalysed by glutamate-5-semialdehyde dehydrogenase: GXN75_10025.
3) L-Glutamate 5-semialdehyde => (S)-1-Pyrroline-5-carboxylate. L-Glutamate 5-semialdehyde <=> (S)-1-Pyrroline-5-carboxylate + H2O (R03314). Non-enzymatic.
4) (S)-1-Pyrroline-5-carboxylate => L-Proline. L-Proline + NADP+ <=> (S)-1-Pyrroline-5-carboxylate + NADPH + H+ (R01251, EC 1.5.1.2). Catalysed by pyrroline-5-carboxylate reductase: proC (GXN75_15245).

## Reaction sequence 9
1) Carbamoyl phosphate + L-Ornithine => L-Citrulline. Carbamoyl phosphate + L-Ornithine <=> Orthophosphate + L-Citrulline (R01398, EC 2.1.3.3). Catalysed by ornithine carbamoyltransferase: argF (GXN75_16460).
2) L-Citrulline + L-Aspartate => N-(L-Arginino)succinate. ATP + L-Citrulline + L-Aspartate <=> AMP + Diphosphate + N-(L-Arginino)succinate (R01954, EC 6.3.4.5). Catalysed by argininosuccinate synthase: GXN75_16440.
3) N-(L-Arginino)succinate => L-Arginine + Fumarate. N-(L-Arginino)succinate <=> Fumarate + L-Arginine (R01086, EC 4.3.2.1). Catalysed by argininosuccinate lyase: GXN75_06650, argH (GXN75_15800), argH (GXN75_16435).

## Reaction sequence 10
1) L-Serine => O-Acetyl-L-serine. L-Serine + Acetyl-CoA <=> O-Acetyl-L-serine + CoA (R00586, EC 2.3.1.30). Catalysed by serine O-acetyltransferase: cysE (GXN75_01165).
2) O-Acetyl-L-serine + Hydrogen sulfide => L-Cysteine. O-Acetyl-L-serine + Hydrogen sulfide <=> L-Cysteine + Acetate (R00897, EC 2.5.1.47). Catalysed by cysteine synthase: cysK (GXN75_00790), cysK (GXN75_11260).

## Reaction sequence 11 (genes listed for only part of it)
1) L-Aspartate => 4-Phospho-L-aspartate. Reaction R00480 (GXN75_06910, dapG), as in step 1 of reaction sequence 2.
2) 4-Phospho-L-aspartate => L-Aspartate 4-semialdehyde. Reaction R02291 (GXN75_09545), as in step 2 of reaction sequence 2.
3) L-Aspartate 4-semialdehyde => (2S,4S)-4-Hydroxy-2,3,4,5-tetrahydrodipicolinate. L-Aspartate 4-semialdehyde + Pyruvate <=> (2S,4S)-4-Hydroxy-2,3,4,5-tetrahydrodipicolinate + H2O (R10147, EC 4.3.3.7). Catalysed by 4-hydroxy-tetrahydrodipicolinate synthase: dapA (GXN75_09535).
4) (2S,4S)-4-Hydroxy-2,3,4,5-tetrahydrodipicolinate => 2,3,4,5-Tetrahydrodipicolinate. 2,3,4,5-Tetrahydrodipicolinate + NAD+ + H2O <=> (2S,4S)-4-Hydroxy-2,3,4,5-tetrahydrodipicolinate + NADH + H+ (R04198, EC 1.17.1.8). Catalysed by 4-hydroxy-tetrahydrodipicolinate reductase: GXN75_08740. Alternatively: 2,3,4,5-Tetrahydrodipicolinate + NADP+ + H2O <=> (2S,4S)-4-Hydroxy-2,3,4,5-tetrahydrodipicolinate + NADPH + H+ (R04199, EC 1.17.1.8). Catalysed by 4-hydroxy-tetrahydrodipicolinate reductase: GXN75_08740.
5) 2,3,4,5-Tetrahydrodipicolinate => N-Acetyl-L-2-amino-6-oxopimelate. 2,3,4,5-Tetrahydrodipicolinate + Acetyl-CoA + H2O <=> N-Acetyl-L-2-amino-6-oxopimelate + CoA (R04364, EC 2.3.1.89). Catalysed by tetrahydrodipicolinate N-acetyltransferase: dapD (GXN75_03695).
6) N-Acetyl-L-2-amino-6-oxopimelate => N6-Acetyl-LL-2,6-diaminoheptanedioate. Reaction R04467. No gene is listed for this step.
7) N6-Acetyl-LL-2,6-diaminoheptanedioate => LL-2,6-Diaminoheptanedioate. N6-Acetyl-LL-2,6-diaminoheptanedioate + H2O <=> Acetate + LL-2,6-Diaminoheptanedioate (R02733, EC 3.5.1.47). Catalysed by N-acetyldiaminopimelate deacetylase: GXN75_03685.
8) LL-2,6-Diaminoheptanedioate <=> meso-2,6-Diaminoheptanedioate (R02735, EC 5.1.1.7). Catalysed by diaminopimelate epimerase: GXN75_10925.
9) meso-2,6-Diaminoheptanedioate => L-Lysine. meso-2,6-Diaminoheptanedioate <=> L-Lysine + CO2 (R00451, EC 4.1.1.20). Catalysed by diaminopimelate decarboxylase: lysA (GXN75_08325).

## Reaction sequence 12 (genes listed for only part of it)
1) L-Aspartate => 4-Phospho-L-aspartate. Reaction R00480 (GXN75_06910, dapG), as in step 1 of reaction sequence 2.
2) 4-Phospho-L-aspartate => L-Aspartate 4-semialdehyde. Reaction R02291 (GXN75_09545), as in step 2 of reaction sequence 2.
3) L-Aspartate 4-semialdehyde => (2S,4S)-4-Hydroxy-2,3,4,5-tetrahydrodipicolinate. Reaction R10147 (dapA), as in step 3 of reaction sequence 11.
4) (2S,4S)-4-Hydroxy-2,3,4,5-tetrahydrodipicolinate => 2,3,4,5-Tetrahydrodipicolinate. Reaction R04198 (GXN75_08740), as in step 4 of reaction sequence 11. Alternatively: Reaction R04199 (GXN75_08740), as in step 4 of reaction sequence 11.
5) 2,3,4,5-Tetrahydrodipicolinate => N-Succinyl-2-L-amino-6-oxoheptanedioate. Reaction R04365. No gene is listed for this step.
6) N-Succinyl-2-L-amino-6-oxoheptanedioate => N-Succinyl-LL-2,6-diaminoheptanedioate. N-Succinyl-LL-2,6-diaminoheptanedioate + 2-Oxoglutarate <=> N-Succinyl-2-L-amino-6-oxoheptanedioate + L-Glutamate (R04475, EC 2.6.1.17). Catalysed by acetylornithine/N-succinyldiaminopimelate aminotransferase: GXN75_03690, GXN75_16475.
7) N-Succinyl-LL-2,6-diaminoheptanedioate => LL-2,6-Diaminoheptanedioate. N-Succinyl-LL-2,6-diaminoheptanedioate + H2O <=> Succinate + LL-2,6-Diaminoheptanedioate (R02734, EC 3.5.1.18). Catalysed by succinyl-diaminopimelate desuccinylase: GXN75_10190, pepV (GXN75_14905).
8) LL-2,6-Diaminoheptanedioate => meso-2,6-Diaminoheptanedioate. Reaction R02735 (GXN75_10925), as in step 8 of reaction sequence 11.
9) meso-2,6-Diaminoheptanedioate => L-Lysine. Reaction R00451 (lysA), as in step 9 of reaction sequence 11.

## Reaction sequence 13 (genes listed for only part of it)
1) 5-Phospho-alpha-D-ribose 1-diphosphate => 1-(5-Phospho-D-ribosyl)-ATP. 1-(5-Phospho-D-ribosyl)-ATP + Diphosphate <=> ATP + 5-Phospho-alpha-D-ribose 1-diphosphate (R01071, EC 2.4.2.17). Catalysed by ATP phosphoribosyltransferase: GXN75_16280; ATP phosphoribosyltransferase regulatory subunit: hisZ (GXN75_16285).
2) 1-(5-Phospho-D-ribosyl)-ATP => Phosphoribosyl-AMP. 1-(5-Phospho-D-ribosyl)-ATP + H2O <=> Phosphoribosyl-AMP + Diphosphate (R04035, EC 3.6.1.31). Catalysed by phosphoribosyl-AMP cyclohydrolase / phosphoribosyl-ATP pyrophosphohydrolase: GXN75_16250.
3) Phosphoribosyl-AMP => 5-(5-Phospho-D-ribosylaminoformimino)-1-(5-phosphoribosyl)-imidazole-4-carboxamide. Phosphoribosyl-AMP + H2O <=> 5-(5-Phospho-D-ribosylaminoformimino)-1-(5-phosphoribosyl)-imidazole-4-carboxamide (R04037, EC 3.5.4.19). Catalysed by phosphoribosyl-AMP cyclohydrolase / phosphoribosyl-ATP pyrophosphohydrolase: GXN75_16250.
4) 5-(5-Phospho-D-ribosylaminoformimino)-1-(5-phosphoribosyl)-imidazole-4-carboxamide <=> N-(5'-Phospho-D-1'-ribulosylformimino)-5-amino-1-(5''-phospho-D-ribosyl)-4-imidazolecarboxamide (R04640, EC 5.3.1.16). Catalysed by phosphoribosylformimino-5-aminoimidazole carboxamide ribotide isomerase: hisA (GXN75_16260).
5) N-(5'-Phospho-D-1'-ribulosylformimino)-5-amino-1-(5''-phospho-D-ribosyl)-4-imidazolecarboxamide => D-erythro-1-(Imidazol-4-yl)glycerol 3-phosphate. N-(5'-Phospho-D-1'-ribulosylformimino)-5-amino-1-(5''-phospho-D-ribosyl)-4-imidazolecarboxamide + L-Glutamine <=> D-erythro-1-(Imidazol-4-yl)glycerol 3-phosphate + 1-(5'-Phosphoribosyl)-5-amino-4-imidazolecarboxamide + L-Glutamate (R04558, EC 4.3.2.10). Catalysed by imidazole glycerol-phosphate synthase subunit HisF: hisF (GXN75_16255); imidazole glycerol-phosphate synthase subunit HisH: hisH (GXN75_16265).
6) D-erythro-1-(Imidazol-4-yl)glycerol 3-phosphate => 3-(Imidazol-4-yl)-2-oxopropyl phosphate. D-erythro-1-(Imidazol-4-yl)glycerol 3-phosphate <=> 3-(Imidazol-4-yl)-2-oxopropyl phosphate + H2O (R03457, EC 4.2.1.19). Catalysed by imidazoleglycerol-phosphate dehydratase: hisB (GXN75_16270).
7) 3-(Imidazol-4-yl)-2-oxopropyl phosphate => L-Histidinol phosphate. L-Histidinol phosphate + 2-Oxoglutarate <=> 3-(Imidazol-4-yl)-2-oxopropyl phosphate + L-Glutamate (R03243, EC 2.6.1.9). Catalysed by histidinol-phosphate aminotransferase: GXN75_01940, GXN75_08670.
8) L-Histidinol phosphate => L-Histidinol. Reaction R03013. No gene is listed for this step.
9) L-Histidinol => L-Histidinal. L-Histidinol + NAD+ <=> L-Histidinal + NADH + H+ (R03012, EC 1.1.1.23). Catalysed by histidinol dehydrogenase: hisD (GXN75_16275).
10) L-Histidinal => L-Histidine. L-Histidinal + H2O + NAD+ <=> L-Histidine + NADH + H+ (R01163, EC 1.1.1.23). Catalysed by histidinol dehydrogenase: hisD.

## Reaction sequence 14
1) Chorismate => Anthranilate. Chorismate + Ammonia <=> Anthranilate + Pyruvate + H2O (R00985, EC 4.1.3.27). Catalysed by anthranilate synthase component I: trpE (GXN75_08640). Alternatively: Chorismate + L-Glutamine <=> Anthranilate + Pyruvate + L-Glutamate (R00986, EC 4.1.3.27). Catalysed by anthranilate synthase component I: trpE.
2) Anthranilate => N-(5-Phospho-D-ribosyl)anthranilate. N-(5-Phospho-D-ribosyl)anthranilate + Diphosphate <=> Anthranilate + 5-Phospho-alpha-D-ribose 1-diphosphate (R01073, EC 2.4.2.18). Catalysed by anthranilate phosphoribosyltransferase: trpD (GXN75_08645).
3) N-(5-Phospho-D-ribosyl)anthranilate <=> 1-(2-Carboxyphenylamino)-1-deoxy-D-ribulose 5-phosphate (R03509, EC 5.3.1.24). Catalysed by phosphoribosylanthranilate isomerase: GXN75_08655.
4) 1-(2-Carboxyphenylamino)-1-deoxy-D-ribulose 5-phosphate => Indoleglycerol phosphate. 1-(2-Carboxyphenylamino)-1-deoxy-D-ribulose 5-phosphate <=> Indoleglycerol phosphate + CO2 + H2O (R03508, EC 4.1.1.48). Catalysed by indole-3-glycerol phosphate synthase: trpC (GXN75_08650).
5) Indoleglycerol phosphate => L-Tryptophan. L-Serine + Indoleglycerol phosphate <=> L-Tryptophan + D-Glyceraldehyde 3-phosphate + H2O (R02722, EC 4.2.1.20). Catalysed by tryptophan synthase alpha chain: GXN75_08665; tryptophan synthase beta chain: trpB (GXN75_08660).

## Reaction sequence 15 (genes listed for only part of it)
1) L-Methionine => S-Adenosyl-L-methionine. Orthophosphate + Diphosphate + S-Adenosyl-L-methionine <=> ATP + L-Methionine + H2O (R00177, EC 2.5.1.6). Catalysed by S-adenosylmethionine synthetase: GXN75_16625.
2) S-Adenosyl-L-methionine => S-Adenosyl-L-homocysteine. Reaction R10404. No gene is listed for this step.
3) S-Adenosyl-L-homocysteine => S-Ribosyl-L-homocysteine. S-Adenosyl-L-homocysteine + H2O <=> S-Ribosyl-L-homocysteine + Adenine (R00194, EC 3.2.2.9). Catalysed by adenosylhomocysteine nucleosidase: GXN75_10890.
4) S-Ribosyl-L-homocysteine => L-Homocysteine. Reaction R01291. No gene is listed for this step.
5) L-Homocysteine => L-Cystathionine. O-Acetyl-L-serine + L-Homocysteine <=> L-Cystathionine + Acetate (R10305, EC 2.5.1.134). Catalysed by cystathionine beta-synthase (O-acetyl-L-serine): GXN75_04825.
6) L-Cystathionine => L-Cysteine. L-Cystathionine + H2O <=> L-Cysteine + Ammonia + 2-Oxobutanoate (R01001, EC 4.4.1.1). Catalysed by cystathionine gamma-lyase / homocysteine desulfhydrase: GXN75_04830.

## Reaction sequence 16
1) Chorismate <=> Prephenate (R01715, EC 5.4.99.5). Catalysed by chorismate mutase: aroH (GXN75_08635); chorismate mutase: GXN75_07345; 3-deoxy-7-phosphoheptulonate synthase / chorismate mutase: aroF.
2) Prephenate => Phenylpyruvate. Prephenate <=> Phenylpyruvate + H2O + CO2 (R01373, EC 4.2.1.51). Catalysed by prephenate dehydratase: pheA (GXN75_07365).
3) Phenylpyruvate => L-Phenylalanine. L-Phenylalanine + 2-Oxoglutarate <=> Phenylpyruvate + L-Glutamate (R00694, EC 2.6.1.1, 2.6.1.9). Catalysed by aspartate aminotransferase: GXN75_08865; histidinol-phosphate aminotransferase: GXN75_01940, GXN75_08670.

## Reaction sequence 17
1) Chorismate => Prephenate. Reaction R01715 (aroH, GXN75_07345, aroF), as in step 1 of reaction sequence 16.
2) Prephenate => 3-(4-Hydroxyphenyl)pyruvate. Prephenate + NAD+ <=> 3-(4-Hydroxyphenyl)pyruvate + CO2 + NADH + H+ (R01728, EC 1.3.1.12). Catalysed by prephenate dehydrogenase: GXN75_08675.
3) 3-(4-Hydroxyphenyl)pyruvate => L-Tyrosine. L-Tyrosine + 2-Oxoglutarate <=> 3-(4-Hydroxyphenyl)pyruvate + L-Glutamate (R00734, EC 2.6.1.1, 2.6.1.9). Catalysed by aspartate aminotransferase: GXN75_08865; histidinol-phosphate aminotransferase: GXN75_01940, GXN75_08670.

## Reaction sequence 18 (genes listed for only part of it)
1) Pyruvate => (R)-2-Methylmalate. Reaction R07399. No gene is listed for this step.
2) (R)-2-Methylmalate => 2-Methylmaleate. (R)-2-Methylmalate <=> 2-Methylmaleate + H2O (R03896, EC 4.2.1.35). Catalysed by 3-isopropylmalate/(R)-2-methylmalate dehydratase large subunit: leuC (GXN75_14600); 3-isopropylmalate/(R)-2-methylmalate dehydratase small subunit: leuD (GXN75_14605).
3) 2-Methylmaleate => D-erythro-3-Methylmalate. 2-Methylmaleate + H2O <=> D-erythro-3-Methylmalate (R03898, EC 4.2.1.35). Catalysed by 3-isopropylmalate/(R)-2-methylmalate dehydratase large subunit: leuC; 3-isopropylmalate/(R)-2-methylmalate dehydratase small subunit: leuD.
4) D-erythro-3-Methylmalate => 2-Oxobutanoate. 2-Oxobutanoate + CO2 + NADH + H+ <=> D-erythro-3-Methylmalate + NAD+ (R00994, EC 1.1.1.85). Catalysed by 3-isopropylmalate dehydrogenase: leuB (GXN75_06605).

## Reaction sequence 19 (genes listed for only part of it)
1) D-Ribulose 5-phosphate + Formaldehyde <=> D-arabino-Hex-3-ulose 6-phosphate. Reaction R05338. No gene is listed for this step.
2) D-arabino-Hex-3-ulose 6-phosphate <=> D-Fructose 6-phosphate. Reaction R05339. No gene is listed for this step.
3) D-Fructose 6-phosphate <=> D-Fructose 1,6-bisphosphate. ATP + D-Fructose 6-phosphate <=> ADP + D-Fructose 1,6-bisphosphate (R00756, EC 2.7.1.11). Catalysed by 6-phosphofructokinase 1: pfkA (GXN75_06260).
4) D-Fructose 1,6-bisphosphate <=> D-Glyceraldehyde 3-phosphate. D-Fructose 1,6-bisphosphate <=> Glycerone phosphate + D-Glyceraldehyde 3-phosphate (R01068, EC 4.1.2.13). Catalysed by fructose-bisphosphate aldolase, class II: fba (GXN75_16995).

## Further reactions
  L-Threonine => 2-Oxobutanoate. L-Threonine <=> 2-Oxobutanoate + Ammonia (R00996, EC 4.3.1.19). Catalysed by threonine dehydratase: ilvA (GXN75_10910).
  L-Arginine => L-Ornithine + Urea. L-Arginine + H2O <=> L-Ornithine + Urea (R00551, EC 3.5.3.1). Catalysed by arginase: rocF (GXN75_01595).
  O-Phospho-L-homoserine => L-Threonine. O-Phospho-L-homoserine + H2O <=> L-Threonine + Orthophosphate (R01466, EC 4.2.3.1). Catalysed by threonine synthase: GXN75_07355, GXN75_13525.
  3-Phospho-D-glycerate <=> 3-Phosphonooxypyruvate. 3-Phospho-D-glycerate + NAD+ <=> 3-Phosphonooxypyruvate + NADH + H+ (R01513, EC 1.1.1.95). Catalysed by D-3-phosphoglycerate dehydrogenase / 2-oxoglutarate reductase: GXN75_08430.
  L-Arogenate => L-Phenylalanine. L-Arogenate <=> L-Phenylalanine + H2O + CO2 (R00691, EC 4.2.1.51). Catalysed by prephenate dehydratase: pheA.
  D-Ribose 5-phosphate => 5-Phospho-alpha-D-ribose 1-diphosphate. ATP + D-Ribose 5-phosphate <=> AMP + 5-Phospho-alpha-D-ribose 1-diphosphate (R01049, EC 2.7.6.1). Catalysed by ribose-phosphate pyrophosphokinase: GXN75_00660.
  L-Aspartate 4-semialdehyde => L-2,4-Diaminobutanoate. L-Glutamate + L-Aspartate 4-semialdehyde <=> 2-Oxoglutarate + L-2,4-Diaminobutanoate (R06977, EC 2.6.1.76). Catalysed by diaminobutyrate-2-oxoglutarate transaminase: ectB (GXN75_13275).
  Pyruvate => Oxaloacetate. ATP + Pyruvate + HCO3- <=> ADP + Orthophosphate + Oxaloacetate (R00344, EC 6.4.1.1). Catalysed by pyruvate carboxylase: pyc (GXN75_06725).
  3-Methyl-2-oxobutanoic acid => alpha-Isopropylmalate. alpha-Isopropylmalate + CoA <=> Acetyl-CoA + 3-Methyl-2-oxobutanoic acid + H2O (R01213, EC 2.3.3.13). Catalysed by 2-isopropylmalate synthase: GXN75_06600.
  alpha-Isopropylmalate => (2R,3S)-3-Isopropylmalate. (2R,3S)-3-Isopropylmalate <=> alpha-Isopropylmalate (R10170, EC 4.2.1.33). Catalysed by 3-isopropylmalate/(R)-2-methylmalate dehydratase large subunit: leuC; 3-isopropylmalate/(R)-2-methylmalate dehydratase small subunit: leuD.
  (2R,3S)-3-Isopropylmalate => 4-Methyl-2-oxopentanoate. (2R,3S)-3-Isopropylmalate + NAD+ <=> 4-Methyl-2-oxopentanoate + CO2 + NADH + H+ (R10052, EC 1.1.1.85). Catalysed by 3-isopropylmalate dehydrogenase: leuB.
  L-Aspartate <=> Oxaloacetate. L-Aspartate + 2-Oxoglutarate <=> Oxaloacetate + L-Glutamate (R00355, EC 2.6.1.1). Catalysed by aspartate aminotransferase: GXN75_08865.
  L-Aspartate => L-Asparagine. ATP + L-Aspartate + L-Glutamine + H2O <=> AMP + Diphosphate + L-Asparagine + L-Glutamate (R00578, EC 6.3.5.4). Catalysed by asparagine synthase (glutamine-hydrolysing): asnB (GXN75_00090).
  L-Glutamate => L-Glutamine. ATP + L-Glutamate + Ammonia <=> ADP + Orthophosphate + L-Glutamine (R00253, EC 6.3.1.2). Catalysed by glutamine synthetase: glnA (GXN75_09250).
  L-Threonine <=> Glycine. L-Threonine <=> Glycine + Acetaldehyde (R00751, EC 4.1.2.48). Catalysed by threonine aldolase: GXN75_06665.
  Glycine <=> L-Serine. 5,10-Methylenetetrahydrofolate + Glycine + H2O <=> Tetrahydrofolate + L-Serine (R00945, EC 2.1.2.1). Catalysed by glycine hydroxymethyltransferase: GXN75_16900.
  L-Serine => Pyruvate. L-Serine <=> Pyruvate + Ammonia (R00220, EC 4.3.1.17, 4.3.1.19). Catalysed by L-serine dehydratase: sdaAA (GXN75_10645), sdaAB (GXN75_10650); threonine dehydratase: ilvA.
  (S)-1-Pyrroline-5-carboxylate => L-Proline. L-Proline + NAD+ <=> (S)-1-Pyrroline-5-carboxylate + NADH + H+ (R01248, EC 1.5.1.2). Catalysed by pyrroline-5-carboxylate reductase: proC.
  O-Phospho-L-serine => L-Cysteine. O-Phospho-L-serine + Hydrogen sulfide <=> L-Cysteine + Orthophosphate (R07274, EC 2.5.1.47). Catalysed by cysteine synthase: cysK.
  L-Histidinol => L-Histidine. L-Histidinol + 2 NAD+ + H2O <=> L-Histidine + 2 NADH + 2 H+ (R01158, EC 1.1.1.23). Catalysed by histidinol dehydrogenase: hisD.
  L-Leucine <=> 4-Methyl-2-oxopentanoate. L-Leucine + 2-Oxoglutarate <=> 4-Methyl-2-oxopentanoate + L-Glutamate (R01090, EC 2.6.1.42). Catalysed by branched-chain amino acid aminotransferase: ilvE.

Name of this pathway: Biosynthesis of amino acids - Kroppenstedtia eburnea
KEGG pathway keb01230
Class: Pathway map

This map presents a modular architecture of the biosynthesis pathways of twenty amino acids, which may be viewed as consisting of the core part and its extensions. The core part is the KEGG module for conversion of three-carbon compounds from glyceraldehyde-3P to pyruvate, together with the pathways around serine and glycine. This KEGG module is the most conserved one in the KEGG MODULE database and is found in almost all the completely sequenced genomes. The extensions are the pathways containing the reaction modules RM001, RM033, RM032, and RM002 for biosynthesis of branched-chain amino acids (left) and basic amino acids (bottom), and the pathways for biosynthesis of histidine and aromatic amino acids (top right). It is interesting to note that the so-called essential amino acids that cannot be synthesized in human and other organisms generally appear in these extensions. Furthermore, the bottom extension of basic amino acids appears to be most divergent containing multiple pathways for lysine biosynthesis and multiple gene sets for arginine biosynthesis.

## Modules complete in this genome
  Valine/isoleucine biosynthesis, pyruvate => valine / 2-oxobutanoate => isoleucine (M00019)
  Cysteine biosynthesis, serine => cysteine (M00021)
  Shikimate pathway, phosphoenolpyruvate + erythrose-4P => chorismate (M00022)
  Ornithine biosynthesis, glutamate => ornithine (M00028)
  Ectoine biosynthesis, aspartate => ectoine (M00033)
  Citrate cycle, first carbon oxidation, oxaloacetate => 2-oxoglutarate (M00010)
  Glycolysis, core module involving three-carbon compounds (M00002)
  PRPP biosynthesis, ribose-5P => PRPP (M00005)
  Pentose phosphate pathway, non-oxidative phase, fructose-6P => ribose-5P (M00007)
  Proline biosynthesis, glutamate => proline (M00015)
  Methionine biosynthesis, aspartate => homoserine => methionine (M00017)
  Threonine biosynthesis, aspartate => homoserine => threonine (M00018)
  Isoleucine biosynthesis, threonine => 2-oxobutanoate => isoleucine (M00570)
  Leucine biosynthesis, 2-oxoisovalerate => 2-oxoisocaproate (M00432)
  Arginine biosynthesis, ornithine => arginine (M00844)
